Entner-Doudoroff pathway I in an organism or community that the file does not name
Subsystem of IAI1 (AuReMe/MeneVal), a genome-scale metabolic model of an organism or community that the file does not name. It holds 7 reactions and 14 genes.

1. enolase (2PGADEHYDRAT-RXN)
   2-phospho-D-glycerate ⇌ H2O + phosphoenolpyruvate  (cytosol)
   Genes: (ECIAI1_1631) or (ECIAI1_4169) or (ECIAI1_2887)

2. pyruvate kinase I (PEPDEPHOS-RXN)
   H+ + phosphoenolpyruvate + ADP → pyruvate + ATP  (cytosol)
   Genes: (ECIAI1_1927) or (ECIAI1_1728)

3. glyceraldehyde-3-phosphate dehydrogenase C (GAPOXNPHOSPHN-RXN)
   D-glyceraldehyde 3-phosphate + phosphate + NAD+ ⇌ H+ + 3-phospho-D-glyceroyl phosphate + NADH  (cytosol)
   Genes: (ECIAI1_1411) or (ECIAI1_1843)

4. phosphoglycerate kinase (PHOSGLYPHOS-RXN)
   3-phospho-D-glycerate + ATP ⇌ 3-phospho-D-glyceroyl phosphate + ADP  (cytosol)
   Genes: ECIAI1_3046

5. glucose-6-phosphate dehydrogenase (GLU6PDEHYDROG-RXN)
   D-glucopyranose 6-phosphate + NADP+ → 6-phospho D-glucono-1,5-lactone + NADPH + H+  (cytosol)
   Genes: ECIAI1_1925

6. 6-phosphogluconolactonase (6PGLUCONOLACT-RXN)
   6-phospho D-glucono-1,5-lactone + H2O → H+ + D-gluconate 6-phosphate  (cytosol)
   Genes: (ECIAI1_3898) or (ECIAI1_0735)

7. phosphoglycero mutase III, cofactor-independent (RXN-15513)
   2-phospho-D-glycerate ⇌ 3-phospho-D-glycerate  (cytosol)
   Genes: (ECIAI1_4620) or (ECIAI1_0723) or (ECIAI1_3785)

Genes: ECIAI1_1631, ECIAI1_4169, ECIAI1_2887, ECIAI1_3898, ECIAI1_0735, ECIAI1_1411, ECIAI1_1843, ECIAI1_1925, ECIAI1_1927, ECIAI1_1728, ECIAI1_3046, ECIAI1_4620, ECIAI1_0723, ECIAI1_3785